Mannose Metabolism (SMP0406241, PW418011)

Organism: Oxalobacter formigenes HOxBLS
Category: Metabolite Pathway / Metabolic
Propagated by homology from SMP0000842

Description:
Escherichia coli can utilize D-mannose for its sole carbon and energy source. Alpha-D-mannose is introduced into the cytoplasm through a mannose PTS permease. A phosphotransferase system (PTS) takes up mannose producing D-mannose-6-phosphate which is then converted to D-fructose-6-phosphate via an isomerase. D-fructose-6-phosphate is an intermediate of glycolysis and can enter the pathways of metabolism. The first two enzymes in the pathway catalyze isomerizations that interconvert phosphorylated aldohexoses (β-D-glucose-6-phosphate, D-mannose-6-phosphate) and phosphorylated ketohexoses (D-fructose-6-phosphate). The reaction catalyzed by mannose-6-phosphate isomerase that produces D-mannose-6-phosphate is the first committed step in the biosynthesis of the activated mannose donor GDP-α-D-mannose. D-mannose-6-phosphate is then converted to GDP-D-mannose by the interaction of phosphomannomutase and mannose-1-phosphate guanylyltransferase. GDP-D-mannose produces GDP-L-fucose beginning with the dehydration to GDP-4-dehydro-6-deoxy-D-mannose. GDP-fucose is synthesized by a two step epimerase and reductase of GDP-4-dehydro-6-deoxy-D-mannose. L-fucose then enters the colanic acid building blocks biosynthesis pathway.